# Phospholipid Biosynthesis CL(14:0/16:0/14:0/16:1(9Z)) (SMP0611580)

Organism: Providencia rustigianii DSM 4541
Category: Metabolite Pathway / Metabolic
Propagated by homology from SMP0001885

## Summary
Phospholipids are membrane components in E. coli. The major phospholipids of E. coli are phosphatidylethanolamine, phosphatidylglycerol, and cardiolipin. All phospholipids contain sn-glycerol-3-phosphate esterified with fatty acids at the sn-1 and sn-2 positions. The reaction starts from a glycerone phosphate (dihydroxyacetone phosphate) produced in glycolysis. The glycerone phosphate is transformed into an sn-glycerol 3-phosphate (glycerol 3 phosphate) by NADPH-driven glycerol-3-phosphate dehydrogenase. sn-Glycerol 3-phosphate is transformed to a 1-acyl-sn-glycerol 3-phosphate (lysophosphatidic acid). This can be achieved by an sn-glycerol-3-phosphate acyltransferase that interacts either with a long-chain acyl-CoA or with an acyl-[acp]. The 1-acyl-sn-glycerol 3-phosphate is transformed into a 1,2-diacyl-sn-glycerol 3-phosphate (phosphatidic acid) through a 1-acylglycerol-3-phosphate O-acyltransferase. This compound is then converted into a CPD-diacylglycerol through a CTP phosphatidate cytididyltransferase. CPD-diacylglycerol can be transformed either into an L-1-phosphatidylserine or an L-1-phosphatidylglycerol-phosphate through a phosphatidylserine synthase or a phosphatidylglycerophosphate synthase, respectively. The L-1-phosphatidylserine transforms into L-1-phosphatidylethanolamine through a phosphatidylserine decarboxylase. On the other hand, L-1-phosphatidylglycerol-phosphate gets transformed into an L-1-phosphatidyl-glycerol through a phosphatidylglycerophosphatase. These 2 products combine to produce a cardiolipin and an ethanolamine. The L-1 phosphatidyl-glycerol can also interact with cardiolipin synthase resulting in a glycerol and a cardiolipin.